iNV706 (Fxe/biomodels): Amino Acid Metabolism
Organism: an organism or community that the file does not name
3 reactions and 1 gene.
The model file names no subsystems; reactions are grouped by the subsystem or pathway that their identifiers have in BiGG, VMH, KEGG or MetaCyc, so a group may be only a fragment of its pathway.

1. acetyldiaminopimelate transaminase (ADPTA)
   2-Oxoglutarate + N6 Acetyl LL 2 6 diaminoheptanedioate + H+ <=> N Acetyl L 2 amino 6 oxopimelate + L-Glutamate  (cytosol)
   Genes: EF1706

2. Aspartyl-tRNA synthetase (ASPTRS_1)
   L-Aspartate + ATP + TRNA Asn C10H17O10PR2 => AMP + L-Aspartyl-tRNA(Asp) + H+ + Diphosphate  (cytosol)

3. phenylpyruvate oxidation (chemical) (PHPYROX)
   O2 + Phenylpyruvate => Benzaldehyde + H+ + Oxalate  (cytosol)
   Genes: unknown gene